Pathway: Fructose and mannose metabolism - Pseudomonas sp. HN11
KEGG pathway pshn00051
Organism: Pseudomonas sp. HN11 (Prokaryotes > Bacteria > other Gammaproteobacteria > Pseudomonas)
The steps and any description are KEGG's general ones. This genome's genes are matched to them by orthology.
Only part of this genome's gene assignments is listed here.
Class: Metabolism > Carbohydrate metabolism

[Reactions]
  GDP-mannose => GDP-4-dehydro-6-deoxy-D-mannose. GDP-mannose <=> GDP-4-dehydro-6-deoxy-D-mannose + H2O (R00888, EC 4.2.1.47). Catalysed by GDPmannose 4,6-dehydratase: gmd (LVW35_21050).
  D-Glyceraldehyde 3-phosphate <=> Glycerone phosphate (R01015, EC 5.3.1.1). Catalysed by triosephosphate isomerase (TIM): tpiA (LVW35_24455).
  D-Sorbitol <=> D-Fructose. D-Sorbitol + NAD+ <=> D-Fructose + NADH + H+ (R00875, EC 1.1.1.-). Catalysed by galactitol 2-dehydrogenase / sorbitol dehydrogenase: LVW35_11210.
